One subsystem of 820.5511 (emmamglass/PATHGENN), a genome-scale metabolic model of Bacteroides uniformis: 17 reactions and 14 genes.
The model file names no subsystems; reactions are grouped by the subsystem or pathway that their identifiers have in BiGG, VMH, KEGG or MetaCyc, so a group may be only a fragment of its pathway.
Identifiers like bun:Bun01g_20810 are KEGG genes, often of other species, which seem to stand in for this genome's matching genes.

1. RXN-6321, EC 2.1.2.10
   5-Formyltetrahydrofolate + H+ -> 5-10-Methenyltetrahydrofolate + H2O  (cytosol)
   Genes: bun:Bun01g_20810

2. N2-Formyl-N1-(5-phospho-D-ribosyl)glycinamide formyltransferase, EC 2.1.2.2
   N-Formyl-GAR + 2 H+ + Tetrahydrofolate <-> GAR + H2O + 5-10-Methenyltetrahydrofolate  (cytosol)
   Genes: bun:Bun01g_28480 or bun:Bun01g_09720

3. 5-Formiminotetrahydrofolate ammonia-lyase (cyclizing), EC 4.3.1.4
   5-Formiminotetrahydrofolate + 2 H+ <-> NH3 + 5-10-Methenyltetrahydrofolate  (cytosol)
   Genes: muc:MuYL_1012

4. Methenyltetrahydrofolate Cyclohydrolase, EC 3.5.4.9
   H+ + 10-Formyltetrahydrofolate <-> H2O + 5-10-Methenyltetrahydrofolate  (cytosol)
   Genes: bun:Bun01g_31960

5. Methylenetetrahydrofolate Dehydrogenase (Nadp+), EC 1.5.1.5
   NADPH + 5-10-Methenyltetrahydrofolate <-> NADP + 5-10-Methylenetetrahydrofolate  (cytosol)
   Genes: bun:Bun01g_31960

6. 5-Methyltetrahydrofolate:Nad+ Oxidoreductase, EC 1.5.1.20
   NADH + H+ + 5-10-Methylenetetrahydrofolate <-> NAD + 5-Methyltetrahydrofolate  (cytosol)
   Genes: bun:Bun01g_13490

7. 5,10-methylenetetrahydrofolate reductase (FADH)-(NADP), EC 1.5.1.20
   NADPH + H+ + 5-10-Methylenetetrahydrofolate <-> NADP + 5-Methyltetrahydrofolate  (cytosol)
   Genes: bun:Bun01g_13490

8. 5-Formyltetrahydrofolate:L-glutamate N-formiminotransferase, EC 2.1.2.5
   L-Glutamate + 5-Formyltetrahydrofolate -> N-Formyl-L-glutamate + H+ + Tetrahydrofolate  (cytosol)
   Genes: muc:MuYL_1012 or bun:Bun01g_11760

9. Formate--Tetrahydrofolate Ligase, EC 6.3.4.3
   ATP + Formate + Tetrahydrofolate <-> ADP + Phosphate + 10-Formyltetrahydrofolate  (cytosol)
   Genes: bun:Bun01g_26990

10. 10-Formyltetrahydrofolate:L-methionyl-tRNA N-formyltransferase, EC 2.1.2.9
   L-Methionyl-tRNA + 10-Formyltetrahydrofolate <-> N-Formylmethionyl-tRNA + H+ + Tetrahydrofolate  (cytosol)
   Genes: bun:Bun01g_00610 or srb:P148_SR1C001G0826 or exm:U719_10860

11. 5,6,7,8-Tetrahydrofolate:Nadp+ Oxidoreductase, EC 1.5.1.3
   Folate + 2 NADPH + 2 H+ <-> 2 NADP + Tetrahydrofolate  (cytosol)
   Genes: bun:Bun01g_37520

12. 5,6,7,8-tetrahydrofolate:NADP+ oxidoreductase, EC 1.5.1.3
   NADP + Tetrahydrofolate <-> NADPH + H+ + Dihydrofolate  (cytosol)
   Genes: bun:Bun01g_37520

13. Dihydrofolate:NAD+ oxidoreductase, EC 1.5.1.3
   NAD + Dihydrofolate <-> NADH + H+ + Folate  (cytosol)
   Genes: bun:Bun01g_37520

14. 5,6,7,8-Tetrahydrofolate:NAD+ oxidoreductase, EC 1.5.1.3
   2 NAD + Tetrahydrofolate <-> 2 NADH + 2 H+ + Folate  (cytosol)
   Genes: bun:Bun01g_37520

15. Dihydrofolate:NADP+ oxidoreductase, EC 1.5.1.3
   NADP + Dihydrofolate <-> NADPH + H+ + Folate  (cytosol)
   Genes: bun:Bun01g_37520

16. 5,6,7,8-Tetrahydrofolate:NAD+ oxidoreductase, EC 1.5.1.3
   NADH + H+ + Dihydrofolate <-> NAD + Tetrahydrofolate  (cytosol)
   Genes: bun:Bun01g_37520

17. 5-Formyltetrahydrofolate Cyclo-Ligase, EC 6.3.3.2
   ATP + 5-Formyltetrahydrofolate -> ADP + Phosphate + 5-10-Methenyltetrahydrofolate  (cytosol)
   Genes: bun:Bun01g_17170 or lpil:LIP_0154

Genes: bun:Bun01g_20810, bun:Bun01g_28480, bun:Bun01g_09720, bun:Bun01g_26990, bun:Bun01g_37520, bun:Bun01g_00610, srb:P148_SR1C001G0826, exm:U719_10860, muc:MuYL_1012, bun:Bun01g_11760, bun:Bun01g_17170, lpil:LIP_0154, bun:Bun01g_31960, bun:Bun01g_13490

Subsystem: One carbon pool by folate